(5Z)-dodecenoate biosynthesis I in an organism or community that the file does not name
Subsystem of filtered-Reactions.tbl (DriesClose/Validation-PaRMMoSaHN), a genome-scale metabolic model of an organism or community that the file does not name. It holds 45 reactions and 6 genes.

1. Dodecanoyl-[acyl-carrier protein]:malonyl-CoA C-acyltransferase(decarboxylating, oxoacyl- and enoyl-reducing) (rxn05324_c0), EC 1.3.1.9
   H+ + NADH + (2E)-Dodecenoyl-[acp] -> NAD + Dodecanoyl-ACP  (cytosol)
   Genes: MAHDIM_03195 or MAHDIM_04390

2. dodecanoyl-[acyl-carrier-protein]:malonyl-[acyl-carrier-protein] C-acyltransferase (decarboxylating) (rxn05345_c0), EC 2.3.1.180
   H+ + Dodecanoyl-ACP + Malonyl-acyl-carrierprotein- -> CO2 + 3-oxotetradecanoyl-acp + ACP  (cytosol)
   Genes: MAHDIM_04390 or MAHDIM_04605 or MAHDIM_04625

3. (3R)-3-Hydroxybutanoyl-[acyl-carrier-protein] hydro-lyase (rxn05329_c0), EC 4.2.1.59, 4.2.1.58, 4.2.1.60, 4.2.1.61
   (R)-3-Hydroxybutanoyl-[acyl-carrier protein] -> H2O + But-2-enoyl-[acyl-carrier protein]  (cytosol)
   Genes: MAHDIM_03190 or MAHDIM_04635

4. Butyryl-[acyl-carrier protein]:malonyl-CoA C-acyltransferase(decarboxylating, oxoacyl- and enoyl-reducing) (rxn05322_c0), EC 1.3.1.9
   H+ + NADH + But-2-enoyl-[acyl-carrier protein] -> NAD + Butyryl-ACP  (cytosol)
   Genes: MAHDIM_03195 or MAHDIM_04390

5. butyryl-[acyl-carrier protein]:malonyl-[acyl-carrier-protein] C-acyltransferase (decarboxylating) (rxn05346_c0), EC 2.3.1.180
   H+ + Butyryl-ACP + Malonyl-acyl-carrierprotein- -> CO2 + 3-Oxohexanoyl-[acp] + ACP  (cytosol)
   Genes: MAHDIM_04390 or MAHDIM_04605 or MAHDIM_04625

6. 3-hydroxyacyl-[acyl-carrier-protein] dehydratase (n-C4:0) (rxn07981_c0), EC 4.2.1.59, 4.2.1.58, 4.2.1.60, 4.2.1.61
   (R)-3-Hydroxyacyl-[acyl-carrier protein] <-> H2O + But-2-enoyl-[acyl-carrier protein]  (cytosol)
   Genes: MAHDIM_03190 or MAHDIM_04635

7. (3R)-3-Hydroxybutanoyl-[acyl-carrier-protein] hydro-lyase (rxn05330_c0), EC 4.2.1.59, 4.2.1.58, 4.2.1.60, 4.2.1.61
   D-3-Hydroxyhexanoyl-[acp] <-> H2O + (2E)-Hexenoyl-[acp]  (cytosol)
   Genes: MAHDIM_03190 or MAHDIM_04390 or MAHDIM_04635

8. Hexanoyl-[acyl-carrier protein]:malonyl-CoA C-acyltransferase(decarboxylating, oxoacyl- and enoyl-reducing) (rxn05326_c0), EC 1.3.1.9
   H+ + NADH + (2E)-Hexenoyl-[acp] -> NAD + Hexanoyl-ACP  (cytosol)
   Genes: MAHDIM_03195 or MAHDIM_04390

9. hexanoyl-[acyl-carrier protein]:malonyl-[acyl-carrier-protein] C-acyltransferase (decarboxylating) (rxn05350_c0), EC 2.3.1.180
   H+ + Hexanoyl-ACP + Malonyl-acyl-carrierprotein- -> CO2 + 3-oxooctanoyl-acp + ACP  (cytosol)
   Genes: MAHDIM_04390 or MAHDIM_04605 or MAHDIM_04625

10. (3R)-3-Hydroxypalmitoyl-[acyl-carrier-protein] hydro-lyase (rxn05332_c0), EC 4.2.1.59, 4.2.1.58, 4.2.1.60, 4.2.1.61
   R-3-hydroxypalmitoyl-acyl-carrierprotein- <-> H2O + (2E)-Hexadecenoyl-[acp]  (cytosol)
   Genes: MAHDIM_03190 or MAHDIM_04390 or MAHDIM_04635

11. Hexadecanoyl-[acyl-carrier protein]:malonyl-CoA C-acyltransferase(decarboxylating, oxoacyl- and enoyl-reducing) (rxn05328_c0), EC 1.3.1.9
   H+ + NADH + (2E)-Hexadecenoyl-[acp] -> NAD + hexadecanoyl-acp  (cytosol)
   Genes: MAHDIM_03195 or MAHDIM_04390

12. trans hexadecenoyl-[acp] reductase (rxn08392_c0), EC 1.3.1.9
   H+ + NADH + (2E)-Hexadecenoyl-[acp] -> NAD + Palmitoyl-ACP  (cytosol)
   Genes: MAHDIM_03195

13. 3-oxoacyl-[acyl-carrier-protein] synthase (n-C18:0) (rxn08001_c0), EC 2.3.1.179, 2.3.1.41
   H+ + Malonyl-acyl-carrierprotein- + Palmitoyl-ACP -> CO2 + ACP + 3-Oxooctadecanoyl-[acyl-carrier protein]  (cytosol)
   Genes: MAHDIM_04625

14. (3R)-3-Hydroxybutanoyl-[acyl-carrier-protein] hydro-lyase (rxn05333_c0), EC 4.2.1.59, 4.2.1.58, 4.2.1.60, 4.2.1.61
   (R)-3-Hydroxydecanoyl-[acyl-carrier protein] <-> H2O + (2E)-Decenoyl-[acp]  (cytosol)
   Genes: MAHDIM_03190 or MAHDIM_04390 or MAHDIM_04635

15. Decanoyl-[acyl-carrier protein]:malonyl-CoA C-acyltransferase(decarboxylating, oxoacyl- and enoyl-reducing) (rxn05327_c0), EC 1.3.1.9
   H+ + NADH + (2E)-Decenoyl-[acp] -> NAD + Decanoyl-ACP  (cytosol)
   Genes: MAHDIM_03195 or MAHDIM_04390

16. Decanoyl-[acyl-carrier protein]:malonyl-[acyl-carrier-protein] C-acyltransferase (decarboxylating) (rxn05348_c0), EC 2.3.1.180
   H+ + Decanoyl-ACP + Malonyl-acyl-carrierprotein- -> CO2 + 3-oxododecanoyl-acp + ACP  (cytosol)
   Genes: MAHDIM_04390 or MAHDIM_04605 or MAHDIM_04625

17. (3R)-3-Hydroxybutanoyl-[acyl-carrier-protein] hydro-lyase (rxn05334_c0), EC 4.2.1.59, 4.2.1.58, 4.2.1.60, 4.2.1.61
   (R)-3-Hydroxyoctanoyl-[acyl-carrier protein] -> H2O + (2E)-Octenoyl-[acp]  (cytosol)
   Genes: MAHDIM_03190 or MAHDIM_04390 or MAHDIM_04635

18. Octanoyl-[acyl-carrier protein]:malonyl-CoA C-acyltransferase(decarboxylating, oxoacyl- and enoyl-reducing) (rxn05325_c0), EC 1.3.1.9
   H+ + NADH + (2E)-Octenoyl-[acp] -> NAD + Octanoyl-ACP  (cytosol)
   Genes: MAHDIM_03195 or MAHDIM_04390

19. Octanoyl-[acyl-carrier protein]:malonyl-[acyl-carrier-protein] C-acyltransferase (decarboxylating) (rxn05343_c0), EC 2.3.1.180
   H+ + Octanoyl-ACP + Malonyl-acyl-carrierprotein- -> CO2 + 3-oxodecanoyl-acp + ACP  (cytosol)
   Genes: MAHDIM_04390 or MAHDIM_04605 or MAHDIM_04625

20. (3R)-3-Hydroxypalmitoyl-[acyl-carrier-protein] hydro-lyase (rxn05335_c0), EC 4.2.1.59, 4.2.1.58, 4.2.1.60, 4.2.1.61
   HMA <-> H2O + (2E)-Tetradecenoyl-[acp]  (cytosol)
   Genes: MAHDIM_03190 or MAHDIM_04390 or MAHDIM_04635

21. Tetradecanoyl-[acyl-carrier protein]:malonyl-CoA C-acyltransferase(decarboxylating, oxoacyl- and enoyl-reducing) (rxn05323_c0), EC 1.3.1.9
   H+ + NADH + (2E)-Tetradecenoyl-[acp] -> NAD + Myristoyl-ACP  (cytosol)
   Genes: MAHDIM_03195 or MAHDIM_04390

22. Tetradecanoyl-[acyl-carrier protein]:malonyl-[acyl-carrier-protein] C-acyltransferase (decarboxylating) (rxn05344_c0), EC 2.3.1.180
   H+ + Myristoyl-ACP + Malonyl-acyl-carrierprotein- -> CO2 + 3-oxohexadecanoyl-acp + ACP  (cytosol)
   Genes: MAHDIM_04390 or MAHDIM_04605 or MAHDIM_04625

23. acyl-[acyl-carrier-protein]:NAD+ oxidoreductase (rxn05994_c0), EC 1.3.1.9
   H+ + NADH + trans-2,3-Dehydroacyl-[acyl-carrier protein] -> NAD + Acyl-[acyl-carrier protein]  (cytosol)
   Genes: MAHDIM_03195

24. (3R)-3-Hydroxypalmitoyl-[acyl-carrier protein] hydro-lyase (rxn06698_c0), EC 4.2.1.59, 4.2.1.58, 4.2.1.60, 4.2.1.61
   R-3-hydroxypalmitoyl-acyl-carrierprotein- <-> H2O + 2-Hexadecenoyl-[acyl-carrier protein]  (cytosol)
   Genes: MAHDIM_03190 or MAHDIM_04635

25. rxn07579 (rxn07579_c0), EC 1.3.1.9
   H+ + NADH + (2E)-Octadecenoyl-[acp] -> NAD + Stearoyl-[acyl-carrier protein]  (cytosol)
   Genes: MAHDIM_03195

26. 3-hydroxyacyl-[acyl-carrier-protein] dehydratase (n-C12:1) (rxn07976_c0), EC 4.2.1.59, 4.2.1.58, 4.2.1.60, 4.2.1.61
   (R)-3-hydroxy-cis-dodec-5-enoyl-[acyl-carrier protein] -> H2O + trans-3-cis-5-dodecenoyl-[acyl-carrier protein]  (cytosol)
   Genes: MAHDIM_03190 or MAHDIM_04635

27. enoyl-[acyl-carrier-protein] reductase (NADH) (n-C12:1) (rxn08386_c0), EC 1.3.1.9
   H+ + NADH + trans-3-cis-5-dodecenoyl-[acyl-carrier protein] <-> NAD + cis-dodec-5-enoyl-[acyl-carrier protein]  (cytosol)
   Genes: MAHDIM_03195

28. 3-oxoacyl-[acyl-carrier-protein] synthase (n-C14:1) (rxn07998_c0), EC 2.3.1.179, 2.3.1.41
   H+ + Malonyl-acyl-carrierprotein- + cis-dodec-5-enoyl-[acyl-carrier protein] -> CO2 + ACP + 3-oxo-cis-myristol-7-eoyl-[acyl-carrier protein]  (cytosol)
   Genes: MAHDIM_04625

29. 3-hydroxyacyl-[acyl-carrier-protein] dehydratase (n-C14:1) (rxn07977_c0), EC 4.2.1.59, 4.2.1.58, 4.2.1.60, 4.2.1.61
   (R)-3-hydroxy-cis-myristol-7-eoyl-[acyl-carrier protein] -> H2O + trans-3-cis-7-myristoleoyl-[acyl-carrier protein]  (cytosol)
   Genes: MAHDIM_03190 or MAHDIM_04635

30. enoyl-[acyl-carrier-protein] reductase (NADH) (n-C14:1) (rxn08390_c0), EC 1.3.1.9
   H+ + NADH + trans-3-cis-7-myristoleoyl-[acyl-carrier protein] <-> NAD + Tetradecenoyl-ACP  (cytosol)
   Genes: MAHDIM_03195

31. 3-oxoacyl-[acyl-carrier-protein] synthase (n-C16:1) (rxn08000_c0), EC 2.3.1.179, 2.3.1.41
   H+ + Malonyl-acyl-carrierprotein- + Tetradecenoyl-ACP -> CO2 + ACP + 3-oxo-cis-palm-9-eoyl-[acyl-carrier protein]  (cytosol)
   Genes: MAHDIM_04625

32. 3-hydroxyacyl-[acyl-carrier-protein] dehydratase (n-C16:1) (rxn07978_c0), EC 4.2.1.59, 4.2.1.58, 4.2.1.60, 4.2.1.61
   (R)-3-hydroxy-cis-palm-9-eoyl-[acyl-carrier protein] -> H2O + trans-3-cis-9-palmitoleoyl-[acyl-carrier protein]  (cytosol)
   Genes: MAHDIM_03190 or MAHDIM_04635

33. enoyl-[acyl-carrier-protein] reductase (NADH) (n-C16:1) (rxn08394_c0), EC 1.3.1.9
   H+ + NADH + trans-3-cis-9-palmitoleoyl-[acyl-carrier protein] <-> NAD + Hexadecenoyl-ACP  (cytosol)
   Genes: MAHDIM_03195

34. 3-oxoacyl-[acyl-carrier-protein] synthase (n-C18:1) (rxn08002_c0), EC 2.3.1.179, 2.3.1.41
   H+ + Malonyl-acyl-carrierprotein- + Hexadecenoyl-ACP -> CO2 + ACP + 3-oxo-cis-vacc-11-enoyl-[acyl-carrier protein]  (cytosol)
   Genes: MAHDIM_04625

35. 3-hydroxyacyl-[acyl-carrier-protein] dehydratase (n-C18:0) (rxn07979_c0), EC 4.2.1.59, 4.2.1.58, 4.2.1.60, 4.2.1.61
   R-3-Hydroxyoctadecanoyl-acyl-carrierprotein- -> H2O + trans-octadec-2-enoyl-[acyl-carrier protein]  (cytosol)
   Genes: MAHDIM_03190 or MAHDIM_04635

36. 3-hydroxyacyl-[acyl-carrier-protein] dehydratase (n-C18:1) (rxn07980_c0), EC 4.2.1.59, 4.2.1.58, 4.2.1.60, 4.2.1.61
   (R)-3-hydroxy-cis-vacc-11-enoyl-[acyl-carrier protein] -> H2O + trans-3-cis-11-vacceoyl-[acyl-carrier protein]  (cytosol)
   Genes: MAHDIM_03190 or MAHDIM_04635

37. enoyl-[acyl-carrier-protein] reductase (NADH) (n-C18:1) (rxn08398_c0), EC 1.3.1.9
   H+ + NADH + trans-3-cis-11-vacceoyl-[acyl-carrier protein] <-> NAD + Octadecenoyl-ACP  (cytosol)
   Genes: MAHDIM_03195

38. 3-oxoacyl-[acyl-carrier-protein] synthase (n-C12:1) (rxn07997_c0), EC 2.3.1.179, 2.3.1.41
   H+ + Malonyl-acyl-carrierprotein- + cis-dec-3-enoyl-[acyl-carrier protein] -> CO2 + ACP + 3-oxo-cis-dodec-5-enoyl-[acyl-carrier protein]  (cytosol)
   Genes: MAHDIM_04625

39. b-ketoacyl synthetase (Iso-C14:0) (rxn13667_c0), EC 2.3.1.179, 2.3.1.41
   12 H+ + 8 NADPH + 4 Malonyl-acyl-carrierprotein- + Iso-C6:0 ACP -> 4 H2O + 4 CO2 + 8 NADP + 4 ACP + Iso-C14:0 ACP  (cytosol)
   Genes: MAHDIM_04625

40. b-ketoacyl synthetase (Iso-C15:0) (rxn13668_c0), EC 2.3.1.179, 2.3.1.41
   12 H+ + 8 NADPH + 4 Malonyl-acyl-carrierprotein- + Iso-C7:0 ACP -> 4 H2O + 4 CO2 + 8 NADP + 4 ACP + iso-C15:0 ACP  (cytosol)
   Genes: MAHDIM_04625

41. b-ketoacyl synthetase (C15:0) (rxn13669_c0), EC 2.3.1.179, 2.3.1.41
   15 H+ + 10 NADPH + 5 Malonyl-acyl-carrierprotein- + Fatty Acid (n-C5:0 ACP) -> 5 H2O + 5 CO2 + 10 NADP + 5 ACP + pentadecanoyl-ACP (n-C15:0ACP)  (cytosol)
   Genes: MAHDIM_04625

42. b-ketoacyl synthetase (Iso-C16:0) (rxn13671_c0), EC 2.3.1.179, 2.3.1.41
   15 H+ + 10 NADPH + 5 Malonyl-acyl-carrierprotein- + Iso-C6:0 ACP -> 5 H2O + 5 CO2 + 10 NADP + 5 ACP + Iso-C16:0 ACP  (cytosol)
   Genes: MAHDIM_04625

43. b-ketoacyl synthetase (C17:0) (rxn13673_c0), EC 2.3.1.179, 2.3.1.41
   18 H+ + 12 NADPH + 6 Malonyl-acyl-carrierprotein- + Fatty Acid (n-C5:0 ACP) -> 6 H2O + 6 CO2 + 12 NADP + 6 ACP + heptadecanoyl-ACP (n-C17:0ACP)  (cytosol)
   Genes: MAHDIM_04625

44. MALONYL-ACPDECARBOX-RXN (rxn27984_c0), EC 2.3.1.179, 2.3.1.41
   H+ + Malonyl-acyl-carrierprotein- -> CO2 + Acetyl-ACP  (cytosol)
   Genes: MAHDIM_04625

45. Acyl-[acyl-carrier-protein]:malonyl-[acyl-carrier-protein] C-acyltransferase (decarboxylating) (rxn05347_c0), EC 2.3.1.180
   H+ + Malonyl-acyl-carrierprotein- + Acetyl-ACP -> CO2 + Acetoacetyl-ACP + ACP  (cytosol)
   Genes: MAHDIM_04390 or MAHDIM_04605 or MAHDIM_04625